AGORA2 Streptococcus agalactiae CCUG 49086: Methionine and cysteine metabolism
Organism: Streptococcus agalactiae CCUG 49086
24 reactions and 28 genes.

1. homoserine O-trans-acetylase, EC 2.3.1.31
   Acetyl-CoA + L-homoserine <-> O-Acetyl-L-homoserine + CoA  (cytosol)

2. O-Acetyl-L-homoserine acetate-lyase, EC 2.5.1.49
   O-Acetyl-L-homoserine + Reduced thioredoxin + thiosulfate(2-) <-> Acetate + H+ + L-homocysteine + Sulfite + Oxidized thioredoxin  (cytosol)

3. cysteine synthase (Thiosulfate), EC 2.5.1.47
   O-Acetyl-L-serine + Reduced thioredoxin + thiosulfate(2-) <-> Acetate + L-cysteine + H+ + Sulfite + Oxidized thioredoxin  (cytosol)
   Genes: SAG0078_RS113465

4. Cysteine Desulfhydrase, EC 4.4.1.1
   L-cysteine + H2O -> Hydrogen sulfide + Ammonium + Pyruvate  (cytosol)
   Genes: SAG0078_RS119340

5. cysteine synthase, EC 2.5.1.47
   O-Acetyl-L-serine + Hydrogen sulfide -> Acetate + L-cysteine + H+  (cytosol)
   Genes: 1105270.3.1616_5.peg

6. 3-sulfolactate bisulfite-lyase
   3-Sulfolactate <-> H+ + Pyruvate + Sulfite  (cytosol)
   Genes: SAG0078_RS120745 or WP_001116201.1

7. 3-Mercaptopyruvate:Cyanide Sulfurtransferase, EC 2.8.1.2
   3-mercaptopyruvate + Sulfite -> Pyruvate + thiosulfate(2-)  (cytosol)
   Genes: WP_000009965.1 or SAG0078_RS119140

8. L-methionine-S-oxide reductase, reversible, EC 1.8.4.13, 1.8.4.14
   L-Methionine Sulfoxide + Reduced thioredoxin <-> H2O + L-methionine + Oxidized thioredoxin  (cytosol)
   Genes: SAG0078_RS120620

9. Methionine Adenosyltransferase, EC 2.5.1.6
   ATP + H2O + L-methionine -> S-Adenosyl-L-methionine + phosphate + Diphosphate  (cytosol)
   Genes: SAG0078_RS115630

10. Methyltransferase, EC 2.1.1.-
   5 Methyltetrahydropteroyltri L glutamate + S-Adenosyl-L-homocysteine + H+ <-> S-Adenosyl-L-methionine + Tetrahydropteroyltri L glutamate  (cytosol)
   Genes: SAG0078_RS112830

11. S-adenosyl-L-methionine:S-adenosyl-L-methionine 3-amino-3-carboxypropyltransferase
   3 S-Adenosyl-L-methionine <-> 3 5-Methylthioadenosine + 4 H+ + Nicotianamine  (cytosol)
   Genes: SAG0078_RS113465

12. homocysteine S-methyltransferase, EC 2.1.1.10
   S-Adenosyl-L-methionine + L-homocysteine -> S-Adenosyl-L-homocysteine + H+ + L-methionine  (cytosol)
   Genes: 1105270.3.1924.peg

13. Adenosylhomocysteinase, EC 3.3.1.1
   S-Adenosyl-L-homocysteine + H2O <-> Adenosine + L-homocysteine  (cytosol)
   Genes: SAG0078_RS114350 or WP_000158744.1 or WP_000128170.1

14. Cystathionine Beta-Synthase, EC 4.2.1.22
   L-homocysteine + L-serine -> L-cystathionine + H2O  (cytosol)
   Genes: 1105270.3.1616_5.peg

15. cystathionine b-lyase, EC 4.4.1.8
   L-cystathionine + H2O -> L-homocysteine + Ammonium + Pyruvate  (cytosol)
   Genes: 1105270.3.373_18.peg

16. Homocysteine Methyltransferase, EC 2.1.1.10
   L-homocysteine + S-Methyl-L-methionine -> H+ + 2 L-methionine  (cytosol)
   Genes: SAG0078_RS111900 or WP_000532340.1

17. 5-MethyltetrahydrofolateL-homocysteine S-methyltransferase, EC 2.1.1.13
   5-Methyltetrahydrofolate + L-homocysteine <-> H+ + L-methionine + 5,6,7,8-Tetrahydrofolate  (cytosol)

18. 5 methyltetrahydropteroyltriglutamate homocysteine S methyltransferase, EC 2.1.1.14
   5 Methyltetrahydropteroyltri L glutamate + L-homocysteine -> L-methionine + Tetrahydropteroyltri L glutamate  (cytosol)
   Genes: 1105270.3.1737_18.peg

19. S-adenosylhomocysteine nucleosidase reversible, EC 3.2.2.9
   S-Adenosyl-L-homocysteine + H2O <-> Adenine + S-Ribosyl-L-homocysteine  (cytosol)
   Genes: SAG0078_RS119830 and SAG0078_RS119830

20. S-ribosylhomocysteine cleavage enzyme, EC 4.4.1.21
   S-Ribosyl-L-homocysteine -> 4,5-dihydroxy-2,3-pentanedione + L-homocysteine  (cytosol)
   Genes: WP_000159882.1 or SAG0078_RS113325

21. 3-Mercaptolactate:NAD+ Oxidoreductase, EC 1.1.1.27
   3-Mercaptolactate + NAD+ <-> H+ + 3-mercaptopyruvate + NADH  (cytosol)
   Genes: WP_017646312.1 or WP_000197055.1 or SAG0078_RS116725 or SAG0078_RS120920

22. 3-Mercaptopyruvate Sulfurtransferase, EC 2.8.1.2
   hydrogen cyanide + 3-mercaptopyruvate -> H+ + Pyruvate + thiocyanate  (cytosol)
   Genes: WP_000009965.1 or SAG0078_RS119140

23. Serine acetyltransferase (EC 2.3.1.30)
   Acetyl-CoA + L-serine -> O-Acetyl-L-serine + CoA  (cytosol)
   Genes: 1105270.3.681_1.peg

24. L-Serine Ammonia-Lyase Ec:4.3.1.17
   L-serine -> Ammonium + Pyruvate  (cytosol)
   Genes: SAG0078_RS111340 and SAG0078_RS111345